SRR9220208.asm1 (Gibbons-Lab/2021_microbiome_course_data): Threonine and Lysine Metabolism
Organism: an organism or community that the file does not name
15 reactions and 17 genes.
The model file names no subsystems; reactions are grouped by the subsystem or pathway that their identifiers have in BiGG, VMH, KEGG or MetaCyc, so a group may be only a fragment of its pathway.

- Aminoacetone + H+ + Nicotinamide adenine dinucleotide - reduced <-> 1-Aminopropan-2-ol + Nicotinamide adenine dinucleotide in the cytosol. Aminopropanol dehydrogenase reversible (EC 1.1.1.75, 2.3.1.37), encoded by k141_69_80.
- L-Aspartate + ATP <-> 4-Phospho-L-aspartate + ADP in the cytosol. Aspartate kinase (EC 2.7.2.4), encoded by k141_7_56 or k141_86_21 or k141_87_8.
- L-Aspartate 4-semialdehyde + Nicotinamide adenine dinucleotide phosphate + Phosphate <-> 4-Phospho-L-aspartate + H+ + Nicotinamide adenine dinucleotide phosphate - reduced in the cytosol. Aspartate-semialdehyde dehydrogenase (EC 1.2.1.11), encoded by k141_7_55.
- L-Homoserine + Nicotinamide adenine dinucleotide phosphate <-> L-Aspartate 4-semialdehyde + H+ + Nicotinamide adenine dinucleotide phosphate - reduced in the cytosol. Homoserine dehydrogenase (NADPH) (EC 1.1.1.3), encoded by k141_7_56 or k141_86_21.
- L-Aspartate 4-semialdehyde + Pyruvate -> 2,3-Dihydrodipicolinate + 2 H2O + H+ in the cytosol. Dihydrodipicolinate synthase, encoded by k141_91_38.
- 2,3-Dihydrodipicolinate + H+ + Nicotinamide adenine dinucleotide phosphate - reduced -> Nicotinamide adenine dinucleotide phosphate + 2,3,4,5-Tetrahydrodipicolinate in the cytosol. Dihydrodipicolinate reductase (NADPH) (EC 1.3.1.26), encoded by k141_91_39.
- H2O + Succinyl-CoA + 2,3,4,5-Tetrahydrodipicolinate -> Coenzyme A + N-Succinyl-2-L-amino-6-oxoheptanedioate in the cytosol. Tetrahydrodipicolinate succinylase (EC 2.3.1.117), encoded by k141_91_40.
- 2-Oxoglutarate + N-Succinyl-LL-2,6-diaminoheptanedioate <-> L-Glutamate + N-Succinyl-2-L-amino-6-oxoheptanedioate in the cytosol. Succinyldiaminopimelate transaminase (EC 2.6.1.17), encoded by k141_53_25 or k141_75_69 or k141_81_17 or k141_91_46.
- ATP + L-Homoserine -> ADP + H+ + O-Phospho-L-homoserine in the cytosol. Homoserine kinase (EC 2.7.1.39), encoded by k141_7_58.
- H2O + O-Phospho-L-homoserine -> Phosphate + L-Threonine in the cytosol. Threonine synthase (EC 4.2.3.1), encoded by k141_7_57.
- L-Threonine -> Acetaldehyde + Glycine in the cytosol. Threonine aldolase (EC 4.1.2.48, 4.1.2.5), encoded by k141_92_12.
- H2O + N-Succinyl-LL-2,6-diaminoheptanedioate -> LL-2,6-Diaminoheptanedioate + Succinate in the cytosol. Succinyl-diaminopimelate desuccinylase (EC 3.5.1.18), encoded by k141_57_53.
- LL-2,6-Diaminoheptanedioate <-> Meso-2,6-Diaminoheptanedioate in the cytosol. Diaminopimelate epimerase (EC 5.1.1.7), no gene assigned.
- Meso-2,6-Diaminoheptanedioate + H+ -> CO2 + L-Lysine in the cytosol. Diaminopimelate decarboxylase (EC 4.1.1.20), encoded by k141_91_38.
- H+ + L-Lysine -> 1,5-Diaminopentane + CO2 in the cytosol. Lysine decarboxylase (EC 4.1.1.18), encoded by k141_57_48.